One subsystem of Lactobacillus acidipiscis strain ACA-DC 1533 (Tjmoutinho/Lactobacillus), a genome-scale metabolic model of Ligilactobacillus acidipiscis: 4 reactions and 8 genes.
The model file names no subsystems; reactions are grouped by the subsystem or pathway that their identifiers have in BiGG, VMH, KEGG or MetaCyc, so a group may be only a fragment of its pathway.

reaction | equation | compartment | EC | gene rule | PMID
glycerol:NAD+ 2-oxidoreductase | NAD + Glycerol ⇌ NADH + H+ + Glycerone | cytosol | 1.1.1.6 | 89059_._5_._peg_._2245 or 89059_._5_._peg_._2245 | -
ATP:glycerol 3-phosphotransferase | ATP + Glycerol ⇌ ADP + H+ + Glycerol-3-phosphate | cytosol | 2.7.1.30 | 89059_._5_._peg_._186 or 89059_._5_._peg_._205 | -
Glycerol:NAD+ oxidoreductase | NAD + Glycerol ⇌ NADH + H+ + D-Glyceraldehyde | cytosol | 1.1.1.-, 1.1.1.1, 1.1.1.21 | 89059_._5_._peg_._125 or 89059_._5_._peg_._2329 or 89059_._5_._peg_._669 or 89059_._5_._peg_._670 | -
propane-1,3-diol:NAD+ 1-oxidoreductase | NAD + 1,3-Propanediol ⇌ NADH + H+ + 3-Hydroxypropanal | cytosol | 1.1.1.202 | 89059_._5_._peg_._1679 or 89059_._5_._peg_._1679 | -

Subsystem: Glycerolipid metabolism